Vitamin B6 metabolism in Homo sapiens
Subsystem of blankName (saracardoso/Metabolic_Models), a genome-scale metabolic model of Homo sapiens. It holds 11 reactions and 8 genes.

reaction | equation | compartment | EC | gene rule | PMID
MAR04064 | H2O + pyridoxal-phosphate → Pi + pyridoxal | cytosol | 3.1.3.74 | SH3BP1 or ENSG00000100101 or PHOSPHO2 or KLHL23 or PDXP | 1322411, 14522954
MAR04065 | ATP + pyridoxal → ADP + H+ + pyridoxal-phosphate | cytosol | 2.7.1.35 | PDXK | 6088736 Closed in the default model.
MAR04071 | H2O2 + pyridoxal ⇌ O2 + pyridoxine | cytosol | 1.1.3.12, 1.4.3.5 | PNPO | 6088736, 9601034
MAR04066 | ATP + pyridoxine → ADP + H+ + pyridoxine-phosphate | cytosol | 2.7.1.35 | PDXK | 6088736
MAR04067 | O2 + pyridoxine-phosphate → H2O2 + pyridoxal-phosphate | cytosol | 1.4.3.5 | PNPO | 6088736, 9601034 Closed in the default model.
MAR08725 | H2O + pyridoxine-phosphate → Pi + pyridoxine | cytosol | 3.1.3.74 | PHOSPHO2 or PDXP | -
MAR08102 | H2O + O2 + pyridoxal → 4-pyridoxate + H2O2 | cytosol | 1.2.3.1 | AOX1 | -
MAR04068 | ATP + pyridoxamine → ADP + H+ + pyridoxamine-phosphate | cytosol | 2.7.1.35 | PDXK | 6088736
MAR04069 | H2O + O2 + pyridoxamine-phosphate → H+ + H2O2 + NH3 + pyridoxal-phosphate | cytosol | 1.4.3.5 | PNPO | 6088736, 9601034
MAR08724 | H2O + pyridoxamine-phosphate → Pi + pyridoxamine | cytosol | 3.1.3.74 | PHOSPHO2 or PDXP | -
MAR04070 | H2O + O2 + pyridoxamine → H+ + H2O2 + NH3 + pyridoxal | cytosol | 1.4.3.5 | PNPO | 6088736, 9601034 Closed in the default model.